One subsystem of Model Exported from COBRA Toolbox (emilpaulitz/PCM), a genome-scale metabolic model of an organism or community that the file does not name: 3 reactions and 1 gene.

- NADP+ + 5,6-Dihydrouracil <=> NADPH + H+, proton + Uracil in the chloroplast. 5,6-Dihydrouracil:NADP+ oxidoreductase (EC 1.3.1.2), encoded by At3g17810.
- H2O, water + H+, proton + 3-Ureidopropionate => CO2, carbon dioxide + Ammonia + beta-Alanine in the chloroplast. 3-ureidopropanoate amidohydrolase (EC 3.5.1.6), no gene assigned. Evidence and GPR from Uniprot or BRENDA
- H2O, water + 5,6-Dihydrouracil <=> 3-Ureidopropionate in the chloroplast. 5,6-dihydrouracil amidohydrolase (EC 3.5.2.2), no gene assigned. Evidence and GPR from Uniprot or BRENDA

Subsystem: MetaCyc:uracil degradation I (reductive)